pruned_model (marichards/methanococcus): Cysteine and methionine metabolism
Organism: an organism or community that the file does not name
13 reactions and 12 genes.
The model file names no subsystems; reactions are grouped by the subsystem or pathway that their identifiers have in BiGG, VMH, KEGG or MetaCyc, so a group may be only a fragment of its pathway.

- H2O + S-Adenosyl-homocysteine <-> Homocysteine + Adenosine in the cytosol. S-Adenosyl-L-homocysteine hydrolase (EC 3.3.1.1), encoded by fig|267377.1.peg.920.
- Homocysteine + 5-Methyltetrahydropteroyltri-L-glutamate <-> L-Methionine + Tetrahydropteroyltri-L-glutamate in the cytosol. 5-Methyltetrahydropteroyltri-L-glutamate:L-homocysteine (EC 2.1.1.14), encoded by fig|267377.1.peg.401.
- L-Methionine + H2O + ATP -> Phosphate + PPi + S-Adenosyl-L-methionine in the cytosol. ATP:L-methione S-adenosyltransferase (EC 2.5.1.6), encoded by fig|267377.1.peg.1640.
- H + S-Adenosyl-L-methionine -> CO2 + S-Adenosylmethioninamine in the cytosol. S-Adenosyl-L-methionine carboxy-lyase (EC 4.1.1.50), encoded by fig|267377.1.peg.1583.
- Putrescine + S-Adenosylmethioninamine -> H + 5-Methylthioadenosine + Spermidine in the cytosol. S-Adenosylmethioninamine:putrescine 3-aminopropyltransferase (EC 2.5.1.16), encoded by fig|267377.1.peg.1584.
- H + Phosphate + 5-Methylthioadenosine <-> Adenine + methylthioribose-1-phosphate in the cytosol. 5'-Methylthioadenosine:orthophosphate (EC 2.4.2.28), encoded by fig|267377.1.peg.185.
- methylthioribose-1-phosphate <-> methylthioribulose-1-phosphate in the cytosol. 5-Methylthio-5-deoxy-D-ribose-1-phosphate ketol-isomerase (EC 5.3.1.23), encoded by fig|267377.1.peg.1618.
- methylthioribulose-1-phosphate -> H2O + 2_3-diketo5-methylthio-1-phosphopentane in the cytosol. S-Methyl-5-thio-D-ribulose-1-phosphate hydro-lyase (EC 4.2.1.109), encoded by fig|267377.1.peg.1187.
- H + 5-Methylthioadenosine + Spermine -> Spermidine + S-Adenosylmethioninamine in the cytosol. S-Adenosylmethioninamine:putrescine 3-aminopropyltransferase (EC 2.5.1.16, 2.5.1.22), encoded by unknown gene.
- Homocysteine + 5-Methyltetrahydrofolate -> L-Methionine + Tetrahydrofolate in the cytosol. 5-Methyltetrahydrofolate:L-homocysteine S-methyltransferase (EC 2.1.1.13), encoded by fig|267377.1.peg.1151 and fig|267377.1.peg.829.
- L-Homoserine + Succinyl-CoA -> CoA + O-Succinyl-L-homoserine in the cytosol. Succinyl-CoA:L-homoserine O-succinyltransferase (EC 2.3.1.46), encoded by unknown gene.
- H2S + O-Succinyl-L-homoserine -> H + Homocysteine + Succinate in the cytosol. O-Succinyl-L-homoserine succinate-lyase (adding cysteine) (EC 2.5.1.-, 2.5.1.48), encoded by fig|267377.1.peg.12.
- L-Glutamate + 4-methylthio_2-oxobutyrate -> L-Methionine + 2-Oxoglutarate in the cytosol. 2-keto-4-methylthiobutyrate transamination (EC 2.6.1.5, 2.6.1.57), encoded by fig|267377.1.peg.1527.

Genes: fig|267377.1.peg.401, fig|267377.1.peg.1584, fig|267377.1.peg.185, fig|267377.1.peg.1618, fig|267377.1.peg.1640, fig|267377.1.peg.1583, fig|267377.1.peg.12, fig|267377.1.peg.920, fig|267377.1.peg.1151, fig|267377.1.peg.829, fig|267377.1.peg.1527, fig|267377.1.peg.1187